One subsystem of SRR9274708.asm1 (Gibbons-Lab/2021_microbiome_course_data), a genome-scale metabolic model of an organism or community that the file does not name: 14 reactions and 15 genes.
The model file names no subsystems; reactions are grouped by the subsystem or pathway that their identifiers have in BiGG, VMH, KEGG or MetaCyc, so a group may be only a fragment of its pathway.

reaction | equation | compartment | EC | gene rule | PMID
FRD | FADH2 + Fumarate -> FAD + Succinate | cytosol | 1.3.5.1 | k141_64_26 or (k141_64_25 and k141_64_26) | -
Succinyl-CoA synthetase (ADP-forming) | ATP + CoA + Succinate <-> ADP + Phosphate + Succinyl-CoA | cytosol | 6.2.1.5 | k141_17_95 and k141_17_96 | -
Fumarate reductase | Fumarate + Menaquinol 8 -> Menaquinone 8 + Succinate | cytosol | - | k141_4_95 or k141_64_26 or (k141_64_25 and k141_64_26) | -
Fumarate reductase | 2-Demethylmenaquinol 8 + Fumarate -> 2-Demethylmenaquinone 8 + Succinate | cytosol | 1.3.99.1 | k141_4_95 or k141_64_26 or (k141_64_25 and k141_64_26) | -
Fumarase | Fumarate + H2O <-> L-Malate | cytosol | 4.2.1.2 | k141_33_148 | -
Malate dehydrogenase | L-Malate + NAD+ <-> H+ + NADH + Oxaloacetate | cytosol | 1.1.1.299, 1.1.1.37 | k141_17_75 or k141_4_17 | -
Citrate synthase | Acetyl-CoA + H2O + Oxaloacetate -> Citrate + CoA + H+ | cytosol | 2.3.3.1, 2.3.3.16, 2.3.3.3 | k141_13_6 | -
Aconitate hydratase | Citrate <-> Isocitrate | cytosol | 4.2.1.3 | k141_34_28 or k141_4_115 or (k141_34_28 and k141_34_29) | -
Aconitase (half-reaction B, Isocitrate hydro-lyase) | Cis-Aconitate + H2O <-> Isocitrate | cytosol | 4.2.1.3 | k141_34_28 or k141_4_115 | -
Isocitrate dehydrogenase (NADP) | Isocitrate + NADP+ <-> 2-Oxoglutarate + CO2 + NADPH | cytosol | 1.1.1.42 | k141_17_39 or k141_40_49 | -
2-Oxogluterate dehydrogenase | 2-Oxoglutarate + CoA + NAD+ -> CO2 + NADH + Succinyl-CoA | cytosol | 1.2.1.52, 1.2.4.2, 1.8.1.4, 2.3.1.61 | k141_58_102 | -
MNXR84838 | 2-Oxoglutarate + CoA + 2 Oxidized ferredoxin -> CO2 + 2 Reduced ferredoxin + H+ + Succinyl-CoA | cytosol | - | - | -
Aconitase (half-reaction A, Citrate hydro-lyase) | Citrate <-> Cis-Aconitate + H2O | cytosol | 4.2.1.3 | k141_34_28 or k141_4_115 | -
Succinate dehydrogenase | FADH2 + Fumarate -> FAD + Succinate | cytosol | 1.3.5.1 | k141_64_26 or (k141_64_25 and k141_64_26) | -

Subsystem: Citric Acid Cycle